# Biosynthesis of nucleotide sugars - Tatumella ptyseos
KEGG pathway tpty01250
Organism: Tatumella ptyseos (Prokaryotes > Bacteria > Enterobacteria > Tatumella)
Projected from a reference pathway through KEGG orthologs, so not all of it need apply to this organism.
Class: Pathway map

## UDP-MurNAc biosynthesis, Fru-6P => UDP-MurNAc (module M00995, complete in this genome)
1. D-Fructose 6-phosphate => D-Glucosamine 6-phosphate. L-Glutamine + D-Fructose 6-phosphate <=> L-Glutamate + D-Glucosamine 6-phosphate (R00768, EC 2.6.1.16). Catalysed by glutamine---fructose-6-phosphate transaminase (isomerizing): glmS (NCTC11468_03798).
2. D-Glucosamine 6-phosphate => alpha-D-Glucosamine 1-phosphate. alpha-D-Glucosamine 1-phosphate <=> D-Glucosamine 6-phosphate (R02060, EC 5.4.2.10). Catalysed by phosphoglucosamine mutase: glmM (NCTC11468_00320).
3. alpha-D-Glucosamine 1-phosphate => N-Acetyl-alpha-D-glucosamine 1-phosphate. Acetyl-CoA + alpha-D-Glucosamine 1-phosphate <=> CoA + N-Acetyl-alpha-D-glucosamine 1-phosphate (R05332, EC 2.3.1.157). Catalysed by bifunctional UDP-N-acetylglucosamine pyrophosphorylase / glucosamine-1-phosphate N-acetyltransferase: glmU (NCTC11468_03797).
4. N-Acetyl-alpha-D-glucosamine 1-phosphate => UDP-N-acetyl-alpha-D-glucosamine. UTP + N-Acetyl-alpha-D-glucosamine 1-phosphate <=> Diphosphate + UDP-N-acetyl-alpha-D-glucosamine (R00416, EC 2.7.7.23). Catalysed by bifunctional UDP-N-acetylglucosamine pyrophosphorylase / glucosamine-1-phosphate N-acetyltransferase: glmU.
5. UDP-N-acetyl-alpha-D-glucosamine => UDP-N-acetyl-3-(1-carboxyvinyl)-D-glucosamine. Phosphoenolpyruvate + UDP-N-acetyl-alpha-D-glucosamine <=> UDP-N-acetyl-3-(1-carboxyvinyl)-D-glucosamine + Orthophosphate (R00660, EC 2.5.1.7). Catalysed by UDP-N-acetylglucosamine 1-carboxyvinyltransferase: murA (NCTC11468_00292).
6. UDP-N-acetyl-3-(1-carboxyvinyl)-D-glucosamine => UDP-N-acetylmuramate. UDP-N-acetylmuramate + NAD+ <=> UDP-N-acetyl-3-(1-carboxyvinyl)-D-glucosamine + NADH + H+ (R03191, EC 1.3.1.98). Catalysed by UDP-N-acetylmuramate dehydrogenase: murB (NCTC11468_00172). Alternatively: UDP-N-acetylmuramate + NADP+ <=> UDP-N-acetyl-3-(1-carboxyvinyl)-D-glucosamine + NADPH + H+ (R03192, EC 1.3.1.98). Catalysed by UDP-N-acetylmuramate dehydrogenase: murB.

## CMP-KDO biosynthesis, ribulose-5P => CMP-KDO (module M00063, complete in this genome)
1. D-Ribulose 5-phosphate => D-Arabinose 5-phosphate. D-Arabinose 5-phosphate <=> D-Ribulose 5-phosphate (R01530, EC 5.3.1.13). Catalysed by arabinose-5-phosphate isomerase: kdsD (NCTC11468_00284).
2. D-Arabinose 5-phosphate => 3-Deoxy-D-manno-octulosonate 8-phosphate. 3-Deoxy-D-manno-octulosonate 8-phosphate + Orthophosphate <=> Phosphoenolpyruvate + D-Arabinose 5-phosphate + H2O (R03254, EC 2.5.1.55). Catalysed by 2-dehydro-3-deoxyphosphooctonate aldolase (KDO 8-P synthase): kdsA (NCTC11468_01708).
3. 3-Deoxy-D-manno-octulosonate 8-phosphate => 3-Deoxy-D-manno-octulosonate. 3-Deoxy-D-manno-octulosonate 8-phosphate + H2O <=> 3-Deoxy-D-manno-octulosonate + Orthophosphate (R03350, EC 3.1.3.45). Catalysed by 3-deoxy-D-manno-octulosonate 8-phosphate phosphatase (KDO 8-P phosphatase): kdsC (NCTC11468_00283).
4. 3-Deoxy-D-manno-octulosonate => CMP-3-deoxy-D-manno-octulosonate. CTP + 3-Deoxy-D-manno-octulosonate <=> Diphosphate + CMP-3-deoxy-D-manno-octulosonate (R03351, EC 2.7.7.38). Catalysed by 3-deoxy-manno-octulosonate cytidylyltransferase (CMP-KDO synthetase): kdsB_2 (NCTC11468_01360).

## Und-P-alpha-L-Ara4N biosynthesis, UDP-Glc => UDP-L-Ara4FN => Und-P-alpha-L-Ara4N (module M00761, complete in this genome)
1. UDP-glucose => UDP-glucuronate. UDP-glucose + H2O + 2 NAD+ <=> UDP-glucuronate + 2 NADH + 2 H+ (R00286, EC 1.1.1.22). Catalysed by UDPglucose 6-dehydrogenase: ugd (NCTC11468_00820).
2. UDP-glucuronate => UDP-L-Ara4O. UDP-glucuronate + NAD+ <=> UDP-L-Ara4O + CO2 + NADH + H+ (R07658, EC 1.1.1.305). Catalysed by UDP-4-amino-4-deoxy-L-arabinose formyltransferase / UDP-glucuronic acid dehydrogenase (UDP-4-keto-hexauronic acid decarboxylating): arnA (NCTC11468_02692).
3. UDP-L-Ara4O => UDP-L-Ara4N. UDP-L-Ara4O + L-Glutamate <=> UDP-L-Ara4N + 2-Oxoglutarate (R07659, EC 2.6.1.87). Catalysed by UDP-4-amino-4-deoxy-L-arabinose-oxoglutarate aminotransferase: arnB_1 (NCTC11468_02690).
4. UDP-L-Ara4N => UDP-L-Ara4FN. 10-Formyltetrahydrofolate + UDP-L-Ara4N <=> Tetrahydrofolate + UDP-L-Ara4FN (R07660, EC 2.1.2.13). Catalysed by UDP-4-amino-4-deoxy-L-arabinose formyltransferase / UDP-glucuronic acid dehydrogenase (UDP-4-keto-hexauronic acid decarboxylating): arnA.
5. UDP-L-Ara4FN => Undecaprenyl phosphate alpha-L-Ara4FN. UDP-L-Ara4FN + di-trans,poly-cis-Undecaprenyl phosphate <=> Undecaprenyl phosphate alpha-L-Ara4FN + UDP (R07661, EC 2.4.2.53). Catalysed by undecaprenyl-phosphate 4-deoxy-4-formamido-L-arabinose transferase: arnC (NCTC11468_02691).
6. Undecaprenyl phosphate alpha-L-Ara4FN => Undecaprenyl phosphate alpha-L-Ara4N. Undecaprenyl phosphate alpha-L-Ara4FN + H2O <=> Undecaprenyl phosphate alpha-L-Ara4N + Formate (R07662, EC 3.5.1.-). Catalysed by undecaprenyl phosphate-alpha-L-ara4FN deformylase: arnD_1 (NCTC11468_02693).

## dTDP-L-Rha biosynthesis, Glc-1P => dTDP-L-Rha (module M00793, complete in this genome)
1. D-Glucose 1-phosphate => dTDP-glucose. dTTP + D-Glucose 1-phosphate <=> Diphosphate + dTDP-glucose (R02328, EC 2.7.7.24). Catalysed by glucose-1-phosphate thymidylyltransferase: rmlA2 (NCTC11468_00803).
2. dTDP-glucose => dTDP-4-oxo-6-deoxy-D-glucose. dTDP-glucose <=> dTDP-4-oxo-6-deoxy-D-glucose + H2O (R06513, EC 4.2.1.46). Catalysed by dTDP-glucose 4,6-dehydratase: rffG (NCTC11468_00802).
3. dTDP-4-oxo-6-deoxy-D-glucose <=> dTDP-4-dehydro-beta-L-rhamnose (R06514, EC 5.1.3.13). Catalysed by dTDP-4-dehydrorhamnose 3,5-epimerase: rfbC (NCTC11468_00804).
4. dTDP-4-dehydro-beta-L-rhamnose => dTDP-L-rhamnose. dTDP-L-rhamnose + NADP+ <=> dTDP-4-dehydro-beta-L-rhamnose + NADPH + H+ (R02777, EC 1.1.1.133). Catalysed by dTDP-4-dehydrorhamnose reductase: rfbD_1 (NCTC11468_00807).

## dTDP-D-Fuc4NAc biosynthesis, Glc-1P => dTDP-D-Fuc4NAc (module M01025, complete in this genome)
1. D-Glucose 1-phosphate => dTDP-glucose. Reaction R02328 (rmlA2), as in step 1 of module M00793.
2. dTDP-glucose => dTDP-4-oxo-6-deoxy-D-glucose. Reaction R06513 (rffG), as in step 2 of module M00793.
3. dTDP-4-oxo-6-deoxy-D-glucose => dTDP-4-amino-4,6-dideoxy-D-galactose. dTDP-4-amino-4,6-dideoxy-D-galactose + 2-Oxoglutarate <=> dTDP-4-oxo-6-deoxy-D-glucose + L-Glutamate (R04438, EC 2.6.1.59). Catalysed by dTDP-4-amino-4,6-dideoxygalactose transaminase: arnB_2 (NCTC11468_03535).
4. dTDP-4-amino-4,6-dideoxy-D-galactose => dTDP-4-acetamido-4,6-dideoxy-alpha-D-galactose. Acetyl-CoA + dTDP-4-amino-4,6-dideoxy-D-galactose <=> CoA + dTDP-4-acetamido-4,6-dideoxy-alpha-D-galactose (R10142, EC 2.3.1.210). Catalysed by dTDP-4-amino-4,6-dideoxy-D-galactose acyltransferase: NCTC11468_03536.

## UDP-Glc biosynthesis, Glc => UDP-Glc (module M00549, complete in this genome)
1. alpha-D-Glucose => alpha-D-Glucose 6-phosphate. ATP + alpha-D-Glucose <=> ADP + alpha-D-Glucose 6-phosphate (R01786, EC 2.7.1.2). Catalysed by glucokinase: glk (NCTC11468_02660).
2. alpha-D-Glucose 6-phosphate => D-Glucose 1-phosphate. D-Glucose 1-phosphate <=> alpha-D-Glucose 6-phosphate (R00959, EC 5.4.2.2). Catalysed by phosphoglucomutase: pgm (NCTC11468_01197).
3. D-Glucose 1-phosphate => UDP-glucose. UTP + D-Glucose 1-phosphate <=> Diphosphate + UDP-glucose (R00289, EC 2.7.7.9). Catalysed by UTP--glucose-1-phosphate uridylyltransferase: galU (NCTC11468_02043).

## UDP-Gal biosynthesis, Gal => UDP-Gal (module M00554, complete in this genome)
1. alpha-D-Galactose => alpha-D-Galactose 1-phosphate. ATP + alpha-D-Galactose <=> ADP + alpha-D-Galactose 1-phosphate (R01092, EC 2.7.1.6). Catalysed by galactokinase: galK_1 (NCTC11468_01242).
2. alpha-D-Galactose 1-phosphate => UDP-alpha-D-galactose. UDP-glucose + alpha-D-Galactose 1-phosphate <=> D-Glucose 1-phosphate + UDP-alpha-D-galactose (R00955, EC 2.7.7.12). Catalysed by UDPglucose--hexose-1-phosphate uridylyltransferase: galT (NCTC11468_01244).

## UDP-ManNAcA biosynthesis, UDP-GlcNAc => UDP-ManNAcA (module M01014, complete in this genome)
1. UDP-N-acetyl-alpha-D-glucosamine <=> UDP-N-acetyl-D-mannosamine (R00420, EC 5.1.3.14). Catalysed by UDP-N-acetylglucosamine 2-epimerase (non-hydrolysing): wecB_1 (NCTC11468_03538), wecB_2 (NCTC11468_03539).
2. UDP-N-acetyl-D-mannosamine => UDP-N-acetyl-D-mannosaminouronate. UDP-N-acetyl-D-mannosamine + 2 NAD+ + H2O <=> UDP-N-acetyl-D-mannosaminouronate + 2 NADH + 2 H+ (R03317, EC 1.1.1.336). Catalysed by UDP-N-acetyl-D-mannosaminuronic acid dehydrogenase: ywqF (NCTC11468_03537).

## UDP-Galf biosynthesis, UDP-Glc => UDP-Galf (module M01004, complete in this genome)
1. UDP-glucose <=> UDP-alpha-D-galactose (R00291, EC 5.1.3.2). Catalysed by UDP-glucose 4-epimerase: galE_2 (NCTC11468_02394).
2. UDP-alpha-D-galactose <=> UDP-alpha-D-galactofuranose (R00505, EC 5.4.99.9). Catalysed by UDP-galactopyranose mutase: rfbD_2 (NCTC11468_02387).

## ADP-LDmanHep biosynthesis, sedoheptulose-7P => ADP-LDmanHep (module M00064, partly present)
1. Sedoheptulose 7-phosphate <=> D-glycero-beta-D-manno-Heptose 7-phosphate (R05645, EC 5.3.1.28). Catalysed by D-sedoheptulose 7-phosphate isomerase: gmhA (NCTC11468_02954).
2. D-glycero-beta-D-manno-Heptose 7-phosphate => D-glycero-beta-D-manno-Heptose 1,7-bisphosphate. Reaction R05646. No gene is listed for this step.
3. D-glycero-beta-D-manno-Heptose 1,7-bisphosphate => D-glycero-beta-D-manno-Heptose 1-phosphate. D-glycero-beta-D-manno-Heptose 1,7-bisphosphate + H2O <=> D-glycero-beta-D-manno-Heptose 1-phosphate + Orthophosphate (R05647, EC 3.1.3.82). Catalysed by D-glycero-D-manno-heptose 1,7-bisphosphate phosphatase: gmhB (NCTC11468_02997).
4. D-glycero-beta-D-manno-Heptose 1-phosphate => ADP-D-glycero-beta-D-manno-heptose. Reaction R05644. No gene is listed for this step.
5. ADP-D-glycero-beta-D-manno-heptose <=> ADP-L-glycero-beta-D-manno-heptose (R05176, EC 5.1.3.20). Catalysed by ADP-L-glycero-D-manno-heptose 6-epimerase: hldD (NCTC11468_03716).

## GDP-DDmanHep biosynthesis, sedoheptulose-7P => GDP-DDmanHep (module M01028, partly present)
1. Sedoheptulose 7-phosphate <=> D-glycero-alpha-D-manno-Heptose 7-phosphate (R09769, EC 5.3.1.28). Catalysed by D-sedoheptulose 7-phosphate isomerase: gmhA.
2. D-glycero-alpha-D-manno-Heptose 7-phosphate => D-glycero-alpha-D-manno-Heptose 1,7-bisphosphate. Reaction R09770. No gene is listed for this step.
3. D-glycero-alpha-D-manno-Heptose 1,7-bisphosphate => D-glycero-alpha-D-manno-Heptose 1-phosphate. D-glycero-alpha-D-manno-Heptose 1,7-bisphosphate + H2O <=> D-glycero-alpha-D-manno-Heptose 1-phosphate + Orthophosphate (R09771, EC 3.1.3.83). Catalysed by D-glycero-D-manno-heptose 1,7-bisphosphate phosphatase: gmhB.
4. D-glycero-alpha-D-manno-Heptose 1-phosphate => GDP-D-glycero-alpha-D-manno-heptose. Reaction R09772. No gene is listed for this step.

## Further reactions
  1,6-Anhydro-N-acetyl-beta-muramate => N-Acetylmuramic acid 6-phosphate. ATP + 1,6-Anhydro-N-acetyl-beta-muramate + H2O <=> ADP + N-Acetylmuramic acid 6-phosphate (R12755, EC 2.7.1.170). Catalysed by anhydro-N-acetylmuramic acid kinase: anmK (NCTC11468_01777).
  alpha-D-Glucose 6-phosphate <=> D-Fructose 6-phosphate (R13199, EC 5.3.1.9). Catalysed by glucose-6-phosphate isomerase: pgi (NCTC11468_03422).
  UDP-L-arabinose <=> UDP-L-arabinofuranose (R09009, EC 5.4.99.9). Catalysed by UDP-galactopyranose mutase: rfbD_2.
  D-Fructose => D-Fructose 6-phosphate. ATP + D-Fructose <=> ADP + D-Fructose 6-phosphate (R00760, EC 2.7.1.4). Catalysed by fructokinase: iolC_1 (NCTC11468_00427), iolC_2 (NCTC11468_01647).

## Modules complete in this genome
  CMP-KDO biosynthesis, ribulose-5P => CMP-KDO (M00063)
  UDP-Glc biosynthesis, Glc => UDP-Glc (M00549)
  Und-P-alpha-L-Ara4N biosynthesis, UDP-Glc => UDP-L-Ara4FN => Und-P-alpha-L-Ara4N (M00761)
  UDP-Gal biosynthesis, Gal => UDP-Gal (M00554)
  dTDP-L-Rha biosynthesis, Glc-1P => dTDP-L-Rha (M00793)
  UDP-GlcNAc biosynthesis, prokaryotes, Fru-6P => UDP-GlcNAc (M00909)
  UDP-MurNAc biosynthesis, Fru-6P => UDP-MurNAc (M00995)
  UDP-ManNAcA biosynthesis, UDP-GlcNAc => UDP-ManNAcA (M01014)
  UDP-Galf biosynthesis, UDP-Glc => UDP-Galf (M01004)
  dTDP-D-Fuc4NAc biosynthesis, Glc-1P => dTDP-D-Fuc4NAc (M01025)
